Tryptophan metabolism in Helicobacter pylori Shi417
Subsystem of Path2Models BMID000000142605, a genome-scale metabolic model of Helicobacter pylori Shi417. It holds 3 reactions and 4 genes.
The model assigns no subsystems; reactions are grouped by the KEGG pathway of their KEGG reaction, so a group may be only a fragment of its pathway. Arrows are two-way because the pipeline did not curate directions.

- CoA + acetoacetyl-CoA(4-) ⇌ 2 acetyl-CoA(4-) in the intracellular. Acetyl-CoA:acetyl-CoA C-acetyltransferase (EC 2.3.1.16, 2.3.1.9), encoded by HPSH417_03305.
- 2 H(+) + 2 hydrogen peroxide + 2 superoxide + Cinnavalininate ⇌ 2 3-hydroxyanthranilate + 4 dioxygen in the intracellular. R02670 (EC 1.11.1.21, 1.11.1.6), encoded by HPSH417_02315 or HPSH417_04270.
- H2O + indole-3-acetamide ⇌ NH4(+) + indole-3-acetate in the intracellular. Indole-3-acetamide amidohydrolase (EC 3.5.1.4), encoded by HPSH417_01490.

Genes: HPSH417_03305, HPSH417_02315, HPSH417_04270, HPSH417_01490